Glycine, serine and threonine metabolism in Sulcia muelleri (strain SMDSEM)
Subsystem of Path2Models BMID000000140697, a genome-scale metabolic model of Sulcia muelleri (strain SMDSEM). It holds 13 reactions and 17 genes.
The model assigns no subsystems; reactions are grouped by the KEGG pathway of their KEGG reaction, so a group may be only a fragment of its pathway. Arrows are two-way because the pipeline did not curate directions.

1. ATP:L-aspartate 4-phosphotransferase (MNXR861_i), EC 2.7.2.4
   ATP + L-aspartate(1-) <-> 4-phosphonato-L-aspartic acid(2-) + ADP  (intracellular)
   Genes: SMDSEM_042 or SMDSEM_149 or MetaCyc_GHS7_42_MONOMER or MetaCyc_GHS7_149_MONOMER

2. L-Aspartate-4-semialdehyde:NADP+ oxidoreductase (phosphorylating) (MNXR832_i), EC 1.2.1.11
   H(+) + 4-phosphonato-L-aspartic acid(2-) + NADPH <-> L-aspartate 4-semialdehyde + NADP(+) + phosphate  (intracellular)
   Genes: SMDSEM_210 or MetaCyc_GHS7_210_MONOMER

3. L-Homoserine:NAD+ oxidoreductase (MNXR3044_i), EC 1.1.1.3
   H(+) + NADH(2-) + L-aspartate 4-semialdehyde <-> L-homoserine zwitterion + NAD(+)  (intracellular)
   Genes: SMDSEM_149

4. ATP:L-homoserine O-phosphotransferase (MNXR3047_i), EC 2.7.1.39
   H(+) + O-phosphonato-L-homoserine(2-) + ADP <-> ATP + L-homoserine zwitterion  (intracellular)
   Genes: SMDSEM_148 or MetaCyc_GHS7_148_MONOMER

5. L-homoserine:NADP+ oxidoreductase (MNXR3045_i), EC 1.1.1.3
   H(+) + L-aspartate 4-semialdehyde + NADPH <-> L-homoserine zwitterion + NADP(+)  (intracellular)
   Genes: SMDSEM_149 or MetaCyc_GHS7_149_MONOMER

6. dihydrolipoylprotein:NAD+ oxidoreductase (MNXR2572_i), EC 1.8.1.4
   H(+) + NADH(2-) + lipoylprotein <-> dihydrolipoylprotein + NAD(+)  (intracellular)
   Genes: SMDSEM_108 or SMDSEM_186

7. L-threonine:NAD+ oxidoreductase (MNXR5057_i), EC 1.1.1.103
   2 H(+) + NADH(2-) + L-2-amino-3-oxobutanoate <-> L-threonine zwitterion + NAD(+)  (intracellular)

8. L-threonine ammonia-lyase (2-oxobutanoate-forming) (MNXR5058_i), EC 4.3.1.19
   NH4(+) + 2-oxobutanoate <-> L-threonine zwitterion  (intracellular)
   Genes: SMDSEM_274 or MetaCyc_GHS7_275_MONOMER

9. O-phospho-L-homoserine phosphate-lyase (adding water;L-threonine-forming) (MNXR5064_i), EC 4.2.3.1, 4.2.99.2
   O-phosphonato-L-homoserine(2-) + H2O <-> L-threonine zwitterion + phosphate  (intracellular)
   Genes: SMDSEM_147 or MetaCyc_GHS7_147_MONOMER

10. L-serine ammonia-lyase (MNXR4812_i), EC 4.2.1.13, 4.3.1.15, 4.3.1.17, 4.3.1.19
   NH4(+) + pyruvate <-> L-serine  (intracellular)
   Genes: SMDSEM_274

11. L-serine hydro-lyase [adding 1-C-(indol-3-yl)glycerol 3-phosphate; L-tryptophan and glyceraldehyde-3-phosphate-forming] (MNXR5139_i), EC 4.2.1.20
   H2O + D-glyceraldehyde 3-phosphate + L-tryptophan zwitterion <-> L-serine + (1S,2R)-1-C-(indol-3-yl)glycerol 3-phosphate(2-)  (intracellular)
   Genes: SMDSEM_129 or SMDSEM_130 or MetaCyc_GHS7_130_MONOMER

12. 2-Phospho-D-glycerate 2,3-phosphomutase (MNXR4195_i), EC 5.4.2.1, 5.4.2.4
   3-phospho-D-glycerate <-> 2-phospho-D-glycerate  (intracellular)

13. aminoacetone:oxygen oxidoreductase(deaminating) (MNXR314_i), EC 1.4.3.21, 1.4.3.4
   NH4(+) + hydrogen peroxide + methylglyoxal <-> ammonioacetone + H2O + dioxygen  (intracellular)

Genes: SMDSEM_042, SMDSEM_149, MetaCyc_GHS7_42_MONOMER, MetaCyc_GHS7_149_MONOMER, SMDSEM_274, MetaCyc_GHS7_275_MONOMER, SMDSEM_147, MetaCyc_GHS7_147_MONOMER, SMDSEM_210, MetaCyc_GHS7_210_MONOMER, SMDSEM_148, MetaCyc_GHS7_148_MONOMER, SMDSEM_108, SMDSEM_186, SMDSEM_129, SMDSEM_130, MetaCyc_GHS7_130_MONOMER